A KEGG organism pathway
Organism: Mycobacterium tuberculosis RGTB327 (Prokaryotes > Bacteria > Actinomycetota > Mycobacterium)
The steps and any description are KEGG's general ones. This genome's genes are matched to them by orthology.

Reaction sequence 1 (genes listed for only part of it)
Step 1: GTP => 2,5-Diamino-6-(5-phospho-D-ribosylamino)pyrimidin-4(3H)-one. GTP + 4 H2O <=> Formate + 2,5-Diamino-6-(5-phospho-D-ribosylamino)pyrimidin-4(3H)-one + 2 Orthophosphate (R00425, EC 3.5.4.25). Catalysed by 3,4-dihydroxy 2-butanone 4-phosphate synthase / GTP cyclohydrolase II: MRGA327_08850, MRGA327_11950.
Step 2: 2,5-Diamino-6-(5-phospho-D-ribosylamino)pyrimidin-4(3H)-one => 5-Amino-6-(5'-phosphoribosylamino)uracil. 2,5-Diamino-6-(5-phospho-D-ribosylamino)pyrimidin-4(3H)-one + H2O <=> 5-Amino-6-(5'-phosphoribosylamino)uracil + Ammonia (R03459, EC 3.5.4.26). Catalysed by diaminohydroxyphosphoribosylaminopyrimidine deaminase / 5-amino-6-(5-phosphoribosylamino)uracil reductase: MRGA327_08825.
Step 3: 5-Amino-6-(5'-phosphoribosylamino)uracil => 5-Amino-6-(5'-phospho-D-ribitylamino)uracil. 5-Amino-6-(5'-phospho-D-ribitylamino)uracil + NADP+ <=> 5-Amino-6-(5'-phosphoribosylamino)uracil + NADPH + H+ (R03458, EC 1.1.1.193). Catalysed by diaminohydroxyphosphoribosylaminopyrimidine deaminase / 5-amino-6-(5-phosphoribosylamino)uracil reductase: MRGA327_08825.
Step 4: 5-Amino-6-(5'-phospho-D-ribitylamino)uracil => 5-Amino-6-(1-D-ribitylamino)uracil. Reaction R07280. No gene is listed for this step.
Step 5: New starting compound: D-Ribulose 5-phosphate => L-3,4-Dihydroxybutan-2-one 4-phosphate. D-Ribulose 5-phosphate <=> L-3,4-Dihydroxybutan-2-one 4-phosphate + Formate (R07281, EC 4.1.99.12). Catalysed by 3,4-dihydroxy 2-butanone 4-phosphate synthase / GTP cyclohydrolase II: MRGA327_08850, MRGA327_11950.
Step 6: 5-Amino-6-(1-D-ribitylamino)uracil + L-3,4-Dihydroxybutan-2-one 4-phosphate => 6,7-Dimethyl-8-(D-ribityl)lumazine. 5-Amino-6-(1-D-ribitylamino)uracil + L-3,4-Dihydroxybutan-2-one 4-phosphate <=> 6,7-Dimethyl-8-(D-ribityl)lumazine + 2 H2O + Orthophosphate (R04457, EC 2.5.1.78). Catalysed by 6,7-dimethyl-8-ribityllumazine synthase: ribH (MRGA327_08855).
Step 7: 6,7-Dimethyl-8-(D-ribityl)lumazine => Riboflavin. 2 6,7-Dimethyl-8-(D-ribityl)lumazine <=> Riboflavin + 5-Amino-6-(1-D-ribitylamino)uracil (R00066, EC 2.5.1.9). Catalysed by riboflavin synthase: MRGA327_08835.
Step 8: Riboflavin => FMN. ATP + Riboflavin <=> ADP + FMN (R00549, EC 2.7.1.26). Catalysed by riboflavin kinase / FMN adenylyltransferase: MRGA327_17065.
Step 9: FMN => FAD. ATP + FMN <=> Diphosphate + FAD (R00161, EC 2.7.7.2). Catalysed by riboflavin kinase / FMN adenylyltransferase: MRGA327_17065.

Further reactions
* Reduced FMN => Dimethylbenzimidazole. Reduced FMN + Oxygen <=> Dimethylbenzimidazole + D-Erythrose 4-phosphate + H2O (R09083, EC 1.13.11.79). Catalysed by 5,6-dimethylbenzimidazole synthase: MRGA327_01970.

Compounds on the reference map, across all species
FAD; GTP; FMN; D-Ribulose 5-phosphate; Dimethylallyl diphosphate; Riboflavin; Ribitol; Reduced riboflavin; 5-Amino-6-(5'-phosphoribosylamino)uracil; 2,5-Diamino-6-(5-phospho-D-ribosylamino)pyrimidin-4(3H)-one; FADH2; Prenol; Lumichrome; Reduced FMN; Dimethylbenzimidazole; 6,7-Dimethyl-8-(D-ribityl)lumazine; 5-Amino-6-(5'-phospho-D-ribitylamino)uracil; 5-Amino-6-(1-D-ribitylamino)uracil; 7-Hydroxy-6-methyl-8-ribityllumazine; L-3,4-Dihydroxybutan-2-one 4-phosphate; 2-Amino-5-formylamino-6-(5-phospho-D-ribosylamino)pyrimidin-4(3H)-one; 2,5-Diamino-6-(5-phospho-D-ribitylamino)pyrimidin-4(3H)-one; Dimethylallyl phosphate; Prenylated FMNH2

Name of this pathway: Riboflavin metabolism - Mycobacterium tuberculosis RGTB327
KEGG pathway mtg00740
Class: Metabolism > Metabolism of cofactors and vitamins

Related pathways
* Pentose phosphate pathway; Pentose and glucuronate interconversions; Purine metabolism; Porphyrin metabolism; Terpenoid backbone biosynthesis
